AGORA2 Escherichia coli UMNK88: Thiamine metabolism
Organism: Escherichia coli UMNK88
14 reactions and 15 genes.

- 5-amino-1-(5-phospho-D-ribosyl)imidazole + Water -> 4-Amino-5-hydroxymethyl-2-methylpyrimidine + glycolaldehyde + 0.5 O2 + hydrogenphosphate in the cytosol. 4-amino-5-hydroxymethyl-2-methylpyrimidine synthetase, encoded by UMNK88_RS24005. MetaNetX MNXR80464.
- 4-Amino-5-hydroxymethyl-2-methylpyrimidine + ATP -> 4-Amino-2-methyl-5-phosphomethylpyrimidine + ADP + proton in the cytosol. hydroxymethylpyrimidine kinase (ATP) (EC 2.7.1.49), encoded by UMNK88_RS13145. MetaNetX MNXR2985.
- 4-Amino-2-methyl-5-phosphomethylpyrimidine + ATP -> 2-Methyl-4-amino-5-hydroxymethylpyrimidine diphosphate + ADP in the cytosol. phosphomethylpyrimidine kinase (EC 2.7.4.7), encoded by 696406.3.2604_18.peg. MetaNetX MNXR69768.
- 2-Methyl-4-amino-5-hydroxymethylpyrimidine diphosphate + 4-Methyl-5-(2-phosphoethyl)-thiazole + proton -> Diphosphate + Thiamin monophosphate in the cytosol. thiamine-phosphate diphosphorylase (EC 2.5.1.3), encoded by UMNK88_RS24000. MetaNetX MNXR55960.
- Water + Thiamin monophosphate -> hydrogenphosphate + Thiamin in the cytosol. Thiamin Phosphatase (EC 3.1.3.1, 3.1.3.100, 3.1.3.2), no gene assigned. KEGG R02135; MetaNetX MNXR104823.
- ATP + Thiamin -> ADP + proton + Thiamin monophosphate in the cytosol. thiamine kinase (EC 2.7.1.89), encoded by UMNK88_RS06760.
- ATP + Thiamin monophosphate -> ADP + Thiamine diphosphate in the cytosol. thiamine-phosphate kinase (EC 2.7.4.16), encoded by UMNK88_RS02310.
- 2-Methyl-4-amino-5-hydroxymethylpyrimidine diphosphate + 4-Methyl-5-[2-(phosphonooxy)ethyl]-1,3-thiazole-2-carboxylate + 2 proton <-> Carbon dioxide + Diphosphate + Thiamin monophosphate in the cytosol. Thiamine-phosphate diphosphorylase, encoded by 696406.3.4723_5.peg.
- 5-amino-1-(5-phospho-D-ribosyl)imidazole + Water + Nicotinamide adenine dinucleotide -> 4-Amino-2-methyl-5-phosphomethylpyrimidine + 2 Formate + 3 proton + Nicotinamide adenine dinucleotide - reduced in the cytosol. 4-amino-2-methyl-5-phosphomethylpyrimidine synthetase, no gene assigned. MetaNetX MNXR68362.
- 5-amino-1-(5-phospho-D-ribosyl)imidazole + S-Adenosyl-L-methionine -> 4-Amino-2-methyl-5-phosphomethylpyrimidine + carbon monoxide + 5-Deoxyadenosine + Formate + 2 proton + L-methionine in the cytosol. 4-amino-2-methyl-5-phosphomethylpyrimidine synthetase, encoded by 696406.3.4724_16.peg.
- 4-Methyl-5-(2-hydroxyethyl)-thiazole + ATP -> 4-Methyl-5-(2-phosphoethyl)-thiazole + ADP + proton in the cytosol. hydroxyethylthiazole kinase (EC 2.7.1.50), encoded by UMNK88_RS13150. MetaNetX MNXR2946.
- Adenylyl-[ThiS protein] + S-sulfanylcysteine-[IscS protein] + Nicotinamide adenine dinucleotide phosphate - reduced <-> AMP + HS-[IscS protein] + Nicotinamide adenine dinucleotide phosphate + Thiocarboxy-[ThiS protein] in the cytosol. tRNA uracil 4-sulfurtransferase, encoded by 696406.3.461_15.peg.
- 1-deoxy-D-xylulose 5-phosphate + Iminoglycine + Thiocarboxy-[ThiS protein] <-> 2-[(2R,5Z)-2-Carboxy-4-methylthiazol-5(2H)-ylidene]ethyl phosphate + 2 Water + proton + [ThiS protein] in the cytosol. Thiazole synthase, encoded by 696406.3.4720.peg.
- ATP + L-cysteine + 1-deoxy-D-xylulose 5-phosphate + L-tyrosine -> 4-Hydroxy-benzyl alcohol + 4-Methyl-5-(2-phosphoethyl)-thiazole + L-alanine + AMP + Carbon dioxide + Water + proton + Diphosphate in the cytosol. thiazole phosphate synthesis, encoded by unknown genes and UMNK88_RS23985 and (UMNK88_RS23995 or UMNK88_RS25105) and UMNK88_RS23990 and unknown gene. MetaNetX MNXR69971.